Peptide metabolism in Lactobacillus helveticus R0052
Subsystem of AGORA2 Lactobacillus helveticus R0052, a genome-scale metabolic model of Lactobacillus helveticus R0052, version 2.01. It holds 18 reactions and 2 genes.
Reactions are grouped by the subsystem they have in other AGORA2 strains.

1. Hydrolysis of L-alanyl-L-aspartate, EC 3.4.11.23
   L-alanyl-L-aspartate + H2O <-> L-alanine + L-aspartate  (cytoplasm)
   Genes: R0052_RS07790 or R0052_RS04025

2. Hydrolysis of L-alanyl-L-glutamine, EC 3.4.11.23
   L-alanyl-L-glutamine + H2O <-> L-alanine + L-glutamine  (cytoplasm)
   Genes: R0052_RS07790 or R0052_RS04025

3. Hydrolysis of L-alanyl-L-glutamate, EC 3.4.11.23
   L-alanyl-L-glutamate + H2O <-> L-alanine + L-glutamate  (cytoplasm)
   Genes: R0052_RS07790 or R0052_RS04025

4. Hydrolysis of L-alanylglycine, EC 3.4.11.23
   L-alanylglycine + H2O <-> L-alanine + Glycine  (cytoplasm)
   Genes: R0052_RS07790 or R0052_RS04025

5. Hydrolysis of L-alanyl-L-histidine, EC 3.4.11.23
   L-alanyl-L-histidine + H2O <-> L-alanine + L-histidine  (cytoplasm)
   Genes: R0052_RS07790 or R0052_RS04025

6. Hydrolysis of L-alanyl-L-leucine, EC 3.4.11.23
   L-alanyl-L-leucine + H2O <-> L-alanine + L-leucine  (cytoplasm)
   Genes: R0052_RS07790 or R0052_RS04025

7. Hydrolysis of L-alanyl-L-threonine, EC 3.4.11.23
   L-alanyl-L-threonine + H2O <-> L-alanine + L-threonine  (cytoplasm)
   Genes: R0052_RS07790 or R0052_RS04025

8. Hydrolysis of L-methionyl-L-alanine, EC 3.4.11.23
   H2O + L-methionyl-L-alanine <-> L-alanine + L-methionine  (cytoplasm)
   Genes: R0052_RS07790 or R0052_RS04025

9. Hydrolysis of Glycyl-L-methionine, EC 3.4.11.23
   Glycyl-L-methionine + H2O <-> Glycine + L-methionine  (cytoplasm)
   Genes: R0052_RS07790 or R0052_RS04025

10. Hydrolysis of Glycyl-L-asparagine, EC 3.4.11.23
   Glycyl-L-asparagine + H2O <-> L-asparagine + Glycine  (cytoplasm)
   Genes: R0052_RS07790 or R0052_RS04025

11. Hydrolysis of Glycyl-L-aspartate, EC 3.4.11.23
   Glycyl-L-aspartate + H2O <-> L-aspartate + Glycine  (cytoplasm)
   Genes: R0052_RS07790 or R0052_RS04025

12. Hydrolysis of Glycyl-L-glutamine, EC 3.4.11.23
   Glycyl-L-glutamine + H2O <-> L-glutamine + Glycine  (cytoplasm)
   Genes: R0052_RS07790 or R0052_RS04025

13. Hydrolysis of Glycyl-L-glutamate, EC 3.4.11.23
   Glycyl-L-glutamate + H2O <-> L-glutamate + Glycine  (cytoplasm)
   Genes: R0052_RS07790 or R0052_RS04025

14. Hydrolysis of Glycylleucine, EC 3.4.11.2
   Glycylleucine + H2O <-> Glycine + L-leucine  (cytoplasm)
   Genes: R0052_RS07790 or R0052_RS04025

15. Hydrolysis of Glycylphenylalanine, EC 3.4.11.2
   Glycylphenylalanine + H2O <-> Glycine + L-phenylalanine  (cytoplasm)
   Genes: R0052_RS07790 or R0052_RS04025

16. Hydrolysis of Prolylglycine, EC 3.4.13.18
   Glycylproline + H2O <-> Glycine + L-proline  (cytoplasm)
   Genes: R0052_RS07790 or R0052_RS04025

17. Hydrolysis of Glycyl-L-tyrosine, EC 3.4.11.23
   Glycyl-L-tyrosine + H2O <-> Glycine + L-tyrosine  (cytoplasm)
   Genes: R0052_RS07790 or R0052_RS04025

18. Gly-Cys aminopeptidase
   Gly-Cys + H2O -> L-cysteine + Glycine  (cytoplasm)
   Genes: R0052_RS07790 or R0052_RS04025

Genes: R0052_RS07790, R0052_RS04025